bin10.mdl (vicru93/Community-scale-metabolic-modelling-in-AD): Inorganic Ion Transport and Metabolism
Organism: an organism or community that the file does not name
7 reactions and 8 genes.
The model file names no subsystems; reactions are grouped by the subsystem or pathway that their identifiers have in BiGG, VMH, KEGG or MetaCyc, so a group may be only a fragment of its pathway.

reaction | equation | compartment | EC | gene rule | PMID
rxn05528_c0: Copper-transporting ATPase | H2O [cytosol] + ATP [cytosol] + Cu2+ [cytosol] => ADP [cytosol] + Phosphate [cytosol] + Cu2+ [extracellular space] + H+ [cytosol] | several | 3.6.3.-, 3.6.3.4 | bin10.fa_assembly.RAST.CDS.648 and bin10.fa_assembly.RAST.CDS.1126 and bin10.fa_assembly.RAST.CDS.1349 and bin10.fa_assembly.RAST.CDS.519 | -
rxn08241_c0: cobalt (Co+2) transport via diffusion (extracellular to periplasm) | Co2+ [cytosol] <=> Co2+ [extracellular space] | several | - | bin10.fa_assembly.RAST.CDS.781_mRNA and bin10.fa_assembly.RAST.CDS.781 | -
rxn08715_c0: Mercury (Hg+2) ABC transporter (periplasm) | H2O [cytosol] + ATP [cytosol] + Hg2+ [cytosol] => ADP [cytosol] + Phosphate [cytosol] + H+ [cytosol] + Hg2+ [extracellular space] | several | - | bin10.fa_assembly.RAST.CDS.648 and bin10.fa_assembly.RAST.CDS.1126 and bin10.fa_assembly.RAST.CDS.1349 and bin10.fa_assembly.RAST.CDS.519 | -
rxn09388_c0: Zn2+-exporting ATPase | H2O [cytosol] + ATP [cytosol] + Zn2+ [cytosol] <=> ADP [cytosol] + Phosphate [cytosol] + Zn2+ [extracellular space] + H+ [cytosol] | several | 3.6.3.5 | bin10.fa_assembly.RAST.CDS.963_mRNA and bin10.fa_assembly.RAST.CDS.963 | -
rxn08502_e0: enterobactin Fe(III) binding (spontaneous) | Enterobactin + fe3 <=> Fe-enterochlin | extracellular space | - | - | -
rxn05625_c0: nitrite transport in via proton symport, reversible | H+ [extracellular space] + Nitrite [extracellular space] => Nitrite [cytosol] + H+ [cytosol] | several | - | - | -
rxn08233_c0: Chloride/proton antiport | H+ [cytosol] + 2 Cl- [extracellular space] => H+ [extracellular space] + 2 Cl- [cytosol] | several | - | - | -